Bacterial chemotaxis - Bartonella sp. JB63
KEGG pathway barj02030
Organism: Bartonella sp. JB63 (Prokaryotes > Bacteria > Alphaproteobacteria > Bartonella)
The steps and any description are KEGG's general ones. This genome's genes are matched to them by orthology.
Class: Cellular Processes > Cell motility

Chemotaxis is the process by which cells sense chemical gradients in their environment and then move towards more favorable conditions. In chemotaxis, events at the receptors control autophosphorylation of the CheA histidine kinase, and the phosphohistidine is the substrate for the response regulator CheY, which catalyzes the transfer of the phosphoryl group to a conserved aspartate. The resulting CheY-P can interact with the switch mechanism in the motor. This interaction causes a change in behavior, such as in direction or speed of rotation of flagella.

## Interactions and regulation (reference wiring, genes placed by orthology)
The complex of BJB63x_003070 [fliN] + BJB63x_003090 [fliM] + BJB63x_003060 [fliG] acts indirectly on the complex of BJB63x_003100 [motA] + BJB63x_003300 [motB].

## Genes
BJB63x_003060: flagellar motor switch protein FliG [K02410]
BJB63x_003090: flagellar motor switch protein FliM [K02416]
BJB63x_003070: flagellar motor switch protein FliN/FliY [K02417]
BJB63x_003100: chemotaxis protein MotA [K02556]
BJB63x_003300: chemotaxis protein MotB [K02557]
